Pathway: Phosphotransferase system (PTS) - Agrococcus sp. Marseille-Q4369
KEGG pathway agro02060
Organism: Agrococcus sp. Marseille-Q4369 (Prokaryotes > Bacteria > Actinomycetota > Agrococcus)
The steps and any description are KEGG's general ones. This genome's genes are matched to them by orthology.
Class: Environmental Information Processing > Membrane transport

Interactions and regulation (reference wiring, genes placed by orthology):
- Key: -> activation, -| inhibition, => induced expression, =| repressed expression, --- binding, -+- dissociation, ..> indirect effect, -/- lost interaction, ... state change.
- ptsP -> JSQ78_06940 [ptsH] (phosphorylation)
- JSQ78_06940 [ptsH] -> JSQ78_06930 [cmtB]/JSQ78_06935 [mtlA]; JSQ78_12140 [ulaC] (phosphorylation)
- JSQ78_06930 [cmtB]/JSQ78_06935 [mtlA] is linked to D-Mannitol 1-phosphate (relation type not given)
- JSQ78_12140 [ulaC] is linked to L-Ascorbate 6-phosphate (relation type not given)
- JSQ78_11985 [fruK] is linked to beta-D-Fructose 1,6-bisphosphate (relation type not given)
- Mannitol is linked to JSQ78_06930 [cmtB]/JSQ78_06935 [mtlA] (relation type not given)
- Ascorbate is linked to JSQ78_12140 [ulaC] (relation type not given)

Genes:
- ptsP (JSQ78_12045): phosphoenolpyruvate--protein phosphotransferase [K08483; EC 2.7.3.9]
- JSQ78_06940: HPr family phosphocarrier protein [K02784]
- JSQ78_06930: PTS sugar transporter subunit IIA [K02798; EC 2.7.1.197]
- JSQ78_06935: PTS mannitol transporter subunit IICB [K02800; EC 2.7.1.197]
- JSQ78_12140: PTS sugar transporter subunit IIA [K02821; EC 2.7.1.194]
- JSQ78_11985: phosphofructokinase [K00882; EC 2.7.1.56]
